One subsystem of reduced_model_S13 (LewisLabUCSD/iCHO3K), a genome-scale metabolic model of an organism or community that the file does not name: 5 reactions and 5 genes.

1. Desmosterol Reductase
   H+ + NADPH + desmosterol; 3beta-cholesta-5,24-dien-3-ol => NADP+ + chsterol c  (endoplasmic reticulum)
   Genes: Dhcr24

2. Hydroxymethylglutaryl CoA reductase (ir) in cytosol
   2 H+ + 2 NADPH + hydroxymethylglutaryl coa c27h39n7o20p3s <=> 2 NADP+ + CoA + (r)-mevalonate; 3,5-dihydroxy-3-methylvaleric acid  (cytosol)
   Genes: Hmgcr

3. mevalonate kinase (atp) cytosol
   atp c10h12n5o13p3 + (r)-mevalonate; 3,5-dihydroxy-3-methylvaleric acid => H+ + adp c10h12n5o10p2 + r 5 phosphomevalonate c6h10o7p  (cytosol)
   Genes: Mvk

4. phosphomevalonate kinase, cytosol
   atp c10h12n5o13p3 + r 5 phosphomevalonate c6h10o7p => adp c10h12n5o10p2 + r 5 diphosphomevalonate c6h10o10p2  (cytosol)
   Genes: Pmvk

5. diphosphomevalonate decarboxylase, cytosol
   atp c10h12n5o13p3 + r 5 diphosphomevalonate c6h10o10p2 => co2 + phosphate + adp c10h12n5o10p2 + isopentenyl diphosphate  (cytosol)
   Genes: Mvd

Genes: Mvd, Dhcr24, Hmgcr, Mvk, Pmvk

Subsystem: SQUALENE AND CHOLESTEROL SYNTHESIS